Organism: Bos taurus
Category: Metabolic

Description
A triglyceride (TG, triacylglycerol, TAG, or triacylglyceride) is an ester derived from glycerol and three fatty acids. Triglycerides are the main constituents of body fat in humans and other animals, as well as vegetable fat. They are also present in the blood to enable the bidirectional transference of adipose fat and blood glucose from the liver, and are a major component of human skin oils (Wikipedia). De novo biosynthesis of triglycerides is also known as the phosphatidic acid pathway, and it is mainly associated with the liver and adipose tissue. All membrane-localized enzymes are coloured dark green in the image. First, dihydroxyacetone phosphate (or glycerone phosphate) from glycolysis is used by the cytosolic enzyme glycerol-3-phosphate dehydrogenase [NAD(+)] to synthesize sn-glycerol 3-phosphate. Second, the mitochondrial outer membrane enzyme glycerol-3-phosphate acyltransferase esterifies an acyl-group to the sn-1 position of sn-glycerol 3-phosphate to form 1-acyl-sn-glycerol 3-phosphate (lysophosphatidic acid or LPA). The next three steps are localized to the endoplasmic reticulum membrane. The enzyme 1-acyl-sn-glycerol-3-phosphate acyltransferase converts LPA into phosphatidic acid (1,2-diacyl-sn-glycerol 3-phosphate) by esterifying an acyl-group to the sn-2 position of the glycerol backbone. Next, magnesium-dependent phosphatidate phosphatase catalyzes the conversion of phosphatidic acid into diacylglycerol. Last, the enzyme diacylglycerol O-acyltransferase synthesizes triacylglycerol from diacylglycerol and a fatty acyl-CoA.

Reactions
1. NADH + Dihydroxyacetone phosphate + Hydrogen Ion => NAD + Glycerol 3-phosphate; catalysed by Glycerol-3-phosphate dehydrogenase [NAD(+)], cytoplasmic (GPD1)
2. alpha-Linolenoyl-CoA + Glycerol 3-phosphate => Coenzyme A + LPA(18:3(9Z,12Z,15Z)/0:0); catalysed by Dihydroxyacetone phosphate acyltransferase (GNPAT)
3. Transport: LPA(18:3(9Z,12Z,15Z)/0:0) [Mitochondrial Outer Membrane] => LPA(18:3(9Z,12Z,15Z)/0:0) [Endoplasmic Reticulum Membrane]
4. Gondoyl-CoA + LPA(18:3(9Z,12Z,15Z)/0:0) => Coenzyme A + PA(18:3(9Z,12Z,15Z)/20:1(11Z)); catalysed by 1-acyl-sn-glycerol-3-phosphate acyltransferase alpha (AGPAT1)
5. PA(18:3(9Z,12Z,15Z)/20:1(11Z)) + Water => DG(18:3(9Z,12Z,15Z)/20:1(11Z)/0:0) + Phosphate; catalysed by Lipin 1 (LPIN1)
6. Docosahexaenoyl-CoA + DG(18:3(9Z,12Z,15Z)/20:1(11Z)/0:0) => Coenzyme A + TG(18:3(9Z,12Z,15Z)/20:1(11Z)/22:6(4Z,7Z,10Z,13Z,16Z,19Z)); catalysed by Diacylglycerol O-acyltransferase 1 (DGAT1)

Linked pathways
Glycolysis via Dihydroxyacetone phosphate

Proteins
Glycerol-3-phosphate dehydrogenase [NAD(+)], cytoplasmic (GPD1, Q5EA88); Dihydroxyacetone phosphate acyltransferase (GNPAT, A4IF87); Lipin 1 (LPIN1, E1BPE8); Diacylglycerol O-acyltransferase 1 (DGAT1, Q8MK44); 1-acyl-sn-glycerol-3-phosphate acyltransferase alpha (AGPAT1, Q95JH2)

Metabolites
Coenzyme A; DG(18:3(9Z,12Z,15Z)/20:1(11Z)/0:0); Dihydroxyacetone phosphate; Docosahexaenoyl-CoA; Glycerol 3-phosphate; Gondoyl-CoA; Hydrogen Ion; LPA(18:3(9Z,12Z,15Z)/0:0); NAD; NADH; PA(18:3(9Z,12Z,15Z)/20:1(11Z)); Phosphate; TG(18:3(9Z,12Z,15Z)/20:1(11Z)/22:6(4Z,7Z,10Z,13Z,16Z,19Z)); Water; alpha-Linolenoyl-CoA

Pathway: De Novo Triacylglycerol Biosynthesis TG(18:3(9Z,12Z,15Z)/20:1(11Z)/22:6(4Z,7Z,10Z,13Z,16Z,19Z)) (SMP0075888, PW076904)